One subsystem of filtered-Reactions.tbl (DriesClose/Validation-PaRMMoSaHN), a genome-scale metabolic model of an organism or community that the file does not name: 3 reactions and 2 genes.

reaction | equation | compartment | EC | gene rule | PMID
Formate:tetrahydrofolate ligase (ADP-forming) | ATP + Formate + Tetrahydrofolate => Phosphate + ADP + 10-Formyltetrahydrofolate | cytosol | 6.3.4.3 | EABAIN_05345 | -
5,10-Methenyltetrahydrofolate 5-hydrolase(decyclizing) | H2O + 5-10-Methenyltetrahydrofolate <=> H+ + 10-Formyltetrahydrofolate | cytosol | 3.5.4.9 | EABAIN_04590 | -
5,10-methylenetetrahydrofolate:NADP+ oxidoreductase | NADP + 5-10-Methylenetetrahydrofolate <=> NADPH + 5-10-Methenyltetrahydrofolate | cytosol | 1.5.1.5 | EABAIN_04590 | -

Genes: EABAIN_05345, EABAIN_04590

Subsystem: reductive acetyl coenzyme A pathway I (homoacetogenic bacteria)